D-Glutamine and D-glutamate metabolism in Lactobacillus crispatus
Subsystem of Lactobacillus crispatus strain VMC5 (Tjmoutinho/Lactobacillus), a genome-scale metabolic model of Lactobacillus crispatus. It holds 3 reactions and 3 genes.
The model file names no subsystems; reactions are grouped by the subsystem or pathway that their identifiers have in BiGG, VMH, KEGG or MetaCyc, so a group may be only a fragment of its pathway.

1. glutamate racemase, EC 5.1.1.3
   L-Glutamate ⇌ D-Glutamate  (cytosol)
   Genes: 47770_._31_._peg_._40 or 47770_._31_._peg_._2029

2. UDP-N-acetylmuramoyl-L-alanine:D-glutamate ligase(ADP-forming), EC 6.3.2.9
   ATP + D-Glutamate + UDP-N-acetylmuramoyl-L-alanine → ADP + Phosphate + H+ + UDP-N-acetylmuramoyl-L-alanyl-D-glutamate  (cytosol)
   Genes: 47770_._31_._peg_._1508

3. UDP-N-acetylmuramate:L-alanine ligase (ADP-forming), EC 6.3.2.8
   ATP + L-Alanine + UDP-MurNAc → ADP + Phosphate + H+ + UDP-N-acetylmuramoyl-L-alanine  (cytosol)